Galactose metabolism in Capnocytophaga ochracea DSM 7271
Subsystem of 521097.5 (emmamglass/Bacterial_Pathogens_GENRE_Database), a genome-scale metabolic model of Capnocytophaga ochracea DSM 7271. It holds 12 reactions and 16 genes.
The model file names no subsystems; reactions are grouped by the subsystem or pathway that their identifiers have in BiGG, VMH, KEGG or MetaCyc, so a group may be only a fragment of its pathway.
Gene identifiers with a prefix, such as coc:Coch_1317, appear to be sequence matches in KEGG and can belong to other species.

- UDP-glucose ⇌ UDP-galactose in the cytosol. 4-epimerase (EC 5.1.3.2), encoded by coc:Coch_1317 or add:HUW48_05120 or coc:Coch_0923.
- D-Galactose 1-phosphate + UDP-glucose ⇌ UDP-galactose + Glucose-1-phosphate in the cytosol. UDPglucose:alpha-D-galactose-1-phosphate uridylyltransferase (EC 2.7.7.12), encoded by coc:Coch_1514.
- Stachyose + H2O ⇌ Manninotriose + D-Fructose in the cytosol. Stachyose Fructohydrolase (EC 3.2.1.26), encoded by coc:Coch_0224.
- H2O + Sucrose ⇌ D-Fructose + ALPHA-D-GLUCOSE in the cytosol. Sucrose Alpha-Glucohydrolase (EC 3.2.1.10, 3.2.1.20, 3.2.1.26), encoded by coc:Coch_0224 or coc:Coch_1469.
- Melitose + H2O ⇌ Melibiose + D-Fructose in the cytosol. Raffinose Fructohydrolase (EC 3.2.1.26), encoded by coc:Coch_0224.
- beta-Lactose + H2O ⇌ beta D-Galactose + ALPHA-D-GLUCOSE in the cytosol. Lactose galactohydrolase (EC 3.2.1.108), encoded by coc:Coch_1011 or coc:Coch_1807 or coc:Coch_1016 or coc:Coch_0590 or coc:Coch_0195 or alus:STSP2_02529.
- H2O → beta D-Galactose in the cytosol. Galactan Galactohydrolase (EC 3.2.1.145, 3.2.1.23), encoded by coc:Coch_1009 or coc:Coch_1011 or bsca:BBSC_0689 or coc:Coch_1807 or coc:Coch_1016 or coc:Coch_0590 or coc:Coch_0195 or alus:STSP2_02529.
- D-Tagatose 6-phosphate + CTP ⇌ D-Tagatose 1,6-biphosphate + H+ + CDP in the cytosol. CTP:D-Tagatose 6-phosphate 1-phosphotransferase (EC 2.7.1.11), encoded by coc:Coch_1624.
- ITP + D-Tagatose 6-phosphate ⇌ H+ + IDP + D-Tagatose 1,6-biphosphate in the cytosol. ITP:D-Tagatose 6-phosphate 1-phosphotransferase (EC 2.7.1.11), encoded by coc:Coch_1624.
- UTP + D-Tagatose 6-phosphate ⇌ UDP + H+ + D-Tagatose 1,6-biphosphate in the cytosol. UTP:D-Tagatose 6-phosphate 1-phosphotransferase (EC 2.7.1.11), encoded by coc:Coch_1624.
- ATP + D-Tagatose 6-phosphate ⇌ ADP + H+ + D-Tagatose 1,6-biphosphate in the cytosol. ATP:D-tagatose-6-phosphate 1-phosphotransferase (EC 2.7.1.11, 2.7.1.144, 2.7.1.56), encoded by coc:Coch_1624.
- ATP + Galactose ⇌ ADP + H+ + D-Galactose 1-phosphate in the cytosol. ATP:D-galactose 1-phosphotransferase (EC 2.7.1.6), encoded by coc:Coch_1516.